A KEGG organism pathway
Organism: Thermomonas sp. XSG (Prokaryotes > Bacteria > other Gammaproteobacteria > Thermomonas)
Derived from the reference map by orthology, which does not show that the pathway is active here.
Only part of this genome's gene assignments is listed here.

Reaction sequence 1
(1) D-Fructose 6-phosphate => D-Glucosamine 6-phosphate. L-Glutamine + D-Fructose 6-phosphate <=> L-Glutamate + D-Glucosamine 6-phosphate (R00768, EC 2.6.1.16). Catalysed by glutamine---fructose-6-phosphate transaminase (isomerizing): glmS (ICG51_001140).
(2) D-Glucosamine 6-phosphate <=> alpha-D-Glucosamine 1-phosphate. alpha-D-Glucosamine 1-phosphate <=> D-Glucosamine 6-phosphate (R02060, EC 5.4.2.10). Catalysed by phosphoglucosamine mutase: glmM (ICG51_000562).
(3) alpha-D-Glucosamine 1-phosphate => N-Acetyl-alpha-D-glucosamine 1-phosphate. Acetyl-CoA + alpha-D-Glucosamine 1-phosphate <=> CoA + N-Acetyl-alpha-D-glucosamine 1-phosphate (R05332, EC 2.3.1.157). Catalysed by bifunctional UDP-N-acetylglucosamine pyrophosphorylase / glucosamine-1-phosphate N-acetyltransferase: glmU (ICG51_001150).
(4) N-Acetyl-alpha-D-glucosamine 1-phosphate => UDP-N-acetyl-alpha-D-glucosamine. UTP + N-Acetyl-alpha-D-glucosamine 1-phosphate <=> Diphosphate + UDP-N-acetyl-alpha-D-glucosamine (R00416, EC 2.7.7.23). Catalysed by bifunctional UDP-N-acetylglucosamine pyrophosphorylase / glucosamine-1-phosphate N-acetyltransferase: glmU.
(5) UDP-N-acetyl-alpha-D-glucosamine => UDP-N-acetyl-3-(1-carboxyvinyl)-D-glucosamine. Phosphoenolpyruvate + UDP-N-acetyl-alpha-D-glucosamine <=> UDP-N-acetyl-3-(1-carboxyvinyl)-D-glucosamine + Orthophosphate (R00660, EC 2.5.1.7). Catalysed by UDP-N-acetylglucosamine 1-carboxyvinyltransferase: murA (ICG51_002084).
(6) UDP-N-acetyl-3-(1-carboxyvinyl)-D-glucosamine => UDP-N-acetylmuramate. UDP-N-acetylmuramate + NAD+ <=> UDP-N-acetyl-3-(1-carboxyvinyl)-D-glucosamine + NADH + H+ (R03191, EC 1.3.1.98). Catalysed by UDP-N-acetylmuramate dehydrogenase: murB (ICG51_000439). Alternatively: UDP-N-acetylmuramate + NADP+ <=> UDP-N-acetyl-3-(1-carboxyvinyl)-D-glucosamine + NADPH + H+ (R03192, EC 1.3.1.98). Catalysed by UDP-N-acetylmuramate dehydrogenase: murB.

Further reactions
* N-Acetylmuramic acid 6-phosphate => N-Acetylmuramate. N-Acetylmuramic acid 6-phosphate + H2O <=> N-Acetylmuramate + Orthophosphate (R11785, EC 3.1.3.105). Catalysed by N-acetyl-D-muramate 6-phosphate phosphatase: gph (ICG51_002685).
* D-Glucose 1-phosphate <=> UDP-glucose. UTP + D-Glucose 1-phosphate <=> Diphosphate + UDP-glucose (R00289, EC 2.7.7.9). Catalysed by UTP--glucose-1-phosphate uridylyltransferase: galU (ICG51_000134).
* UDP-glucose => UDP-glucuronate. UDP-glucose + H2O + 2 NAD+ <=> UDP-glucuronate + 2 NADH + 2 H+ (R00286, EC 1.1.1.22). Catalysed by UDPglucose 6-dehydrogenase: ICG51_002752.
* UDP-glucose <=> UDP-alpha-D-galactose (R00291, EC 5.1.3.2). Catalysed by UDP-glucose 4-epimerase: galE (ICG51_001322), galE (ICG51_002765).
* UDP-N-acetyl-alpha-D-glucosamine <=> UDP-N-acetyl-D-mannosamine (R00420, EC 5.1.3.14). Catalysed by UDP-N-acetylglucosamine 2-epimerase (non-hydrolysing): wecB (ICG51_001751).
* N-Acetyl-D-glucosamine 6-phosphate => D-Glucosamine 6-phosphate. N-Acetyl-D-glucosamine 6-phosphate + H2O <=> D-Glucosamine 6-phosphate + Acetate (R02059, EC 3.5.1.25). Catalysed by N-acetylglucosamine-6-phosphate deacetylase: nagA (ICG51_001396).
* Chitobiose => N-Acetyl-D-glucosamine. Chitobiose + H2O <=> 2 N-Acetyl-D-glucosamine (R00022, EC 3.2.1.52). Catalysed by beta-N-acetylhexosaminidase: nagZ (ICG51_002618).
* alpha-D-Glucose 6-phosphate <=> beta-D-Fructose 6-phosphate (R02740, EC 5.3.1.9). Catalysed by glucose-6-phosphate isomerase: pgi (ICG51_000454).
* alpha-D-Glucose 6-phosphate <=> D-Fructose 6-phosphate (R13199, EC 5.3.1.9). Catalysed by glucose-6-phosphate isomerase: pgi.
* D-Glucose 1-phosphate => dTDP-glucose. dTTP + D-Glucose 1-phosphate <=> Diphosphate + dTDP-glucose (R02328, EC 2.7.7.24). Catalysed by glucose-1-phosphate thymidylyltransferase: rfbA (ICG51_000626).

Name of this pathway: Amino sugar and nucleotide sugar metabolism - Thermomonas sp. XSG
KEGG pathway thex00520
Class: Metabolism > Glycan biosynthesis and metabolism

Modules complete in this genome
* UDP-Glc biosynthesis, Glc => UDP-Glc (M00549)
* UDP-GlcNAc biosynthesis, prokaryotes, Fru-6P => UDP-GlcNAc (M00909)
* UDP-MurNAc biosynthesis, Fru-6P => UDP-MurNAc (M00995)
* UDP-GlcA/GalA biosynthesis, UDP-Glc => UDP-GlcA => UDP-GalA (M00999)
* UDP-MurNAc biosynthesis, anhMurNAc => UDP-MurNAc (M00996)
